One subsystem of Caulobacter crescentus CB15 (ModelSEED/ProjectNotebooks), a genome-scale metabolic model of Caulobacter vibrioides CB15: 33 reactions and 31 genes.
The model file names no subsystems; reactions are grouped by the subsystem or pathway that their identifiers have in BiGG, VMH, KEGG or MetaCyc, so a group may be only a fragment of its pathway.

- Deoxycytidine + H2O + H+ → NH3 + Deoxyuridine in the cytosol. Deoxycytidine aminohydrolase (EC 3.5.4.14, 3.5.4.5), encoded by peg_2986.
- PRPP + Uracil → PPi + UMP in the cytosol. UMP:pyrophosphate phosphoribosyltransferase (EC 2.4.2.9), encoded by peg_2251.
- ATP + UMP ⇌ ADP + UDP in the cytosol. ATP:nucleoside-phosphate phosphotransferase (EC 2.7.4.14, 2.7.4.22, 2.7.4.4), encoded by peg_1908.
- H2O + UppppU → UMP + UTP in the cytosol. P1,P4-Bis(5'-nucleosyl)-tetraphosphate nucleotidohydrolase (EC 3.6.1.17), encoded by peg_2254 or peg_2453.
- ATP + UDP ⇌ ADP + UTP in the cytosol. ATP:nucleoside-diphosphate phosphatransferase (EC 2.7.4.6), encoded by peg_1688.
- NH3 + ATP + UTP ⇌ CTP + Phosphate + ADP + 2 H+ in the cytosol. UTP:ammonia ligase(ADP-forming) (EC 6.3.4.2), encoded by peg_1708.
- CTP + H2O + H+ → NH3 + UTP in the cytosol. CTP aminohydrolase (EC 3.5.4.13), encoded by peg_2220.
- ATP + L-Glutamine + H2O + UTP → CTP + L-Glutamate + Phosphate + ADP + 2 H+ in the cytosol. UTP:ammonia ligase(ADP-forming) (EC 6.3.4.2), encoded by peg_1708.
- ATP + CDP ⇌ CTP + ADP in the cytosol. ATP:nucleoside-diphosphate phosphatransferase (EC 2.7.4.6), encoded by peg_1688.
- H2O + UTP → PPi + UMP in the cytosol. Uridine triphosphate pyrophosphohydrolase (EC 3.6.1.19, 3.6.1.8), encoded by peg_1735.
- Cytidine + ITP ⇌ CMP + IDP in the cytosol. ITP:cytidine 5'-phosphotransferase (EC 2.7.1.48), encoded by peg_3562.
- ribose-5-phosphate + Uracil ⇌ H2O + Pseudouridine 5'-phosphate in the cytosol. Uracil hydro-lyase (adding D-ribose 5-phosphate) (EC 3.2.-.-, 4.2.1.70), encoded by peg_452 or peg_277 or peg_36 or peg_229 or peg_1825 or peg_1967.
- H2O + S-Dihydroorotate ⇌ N-Carbamoyl-L-aspartate + H+ in the cytosol. (S)-Dihydroorotate amidohydrolase (EC 3.5.2.3), encoded by peg_387 or peg_2427.
- ATP + CMP ⇌ ADP + CDP in the cytosol. ATP:CMP phosphotransferase (EC 2.7.4.14, 2.7.4.25), encoded by peg_3562.
- CDP + trdrd → dCDP + H2O + trdox in the cytosol. 2'-Deoxycytidine diphosphate:oxidized-thioredoxin 2'-oxidoreductase (EC 1.17.4.1), encoded by peg_3466 or peg_259.
- dCDP + ATP ⇌ ADP + dCTP in the cytosol. ATP:nucleoside-diphosphate phosphatransferase (EC 2.7.4.6), encoded by peg_1688.
- H2O + H+ + dCTP → NH3 + dUTP in the cytosol. dCTP aminohydrolase (EC 3.5.4.13), encoded by peg_2220.
- ATP + dUDP ⇌ dUTP + ADP in the cytosol. ATP:nucleoside-diphosphate phosphatransferase (EC 2.7.4.6), encoded by peg_1688.
- dUTP + H2O → PPi + dUMP in the cytosol. dUTP nucleotidohydrolase (EC 3.6.1.19, 3.6.1.23), encoded by peg_3687 or peg_1735.
- dUMP + 5-10-Methylenetetrahydrofolate → Dihydrofolate + dTMP in the cytosol. 5,10-Methylenetetrahydrofolate:dUMP C-methyltransferase (EC 2.1.1.45), encoded by peg_2107.
- ATP + dTMP ⇌ ADP + dTDP in the cytosol. ATP:dTMP phosphotransferase (EC 2.7.4.12, 2.7.4.13, 2.7.4.9), encoded by peg_1811.
- ATP + dTDP ⇌ TTP + ADP in the cytosol. ATP:nucleoside-diphosphate phosphatransferase (EC 2.7.4.6), encoded by peg_1688.
- H2O + dUMP → Deoxyuridine + Phosphate + H+ in the cytosol. 5'-nucleotidase (dUMP) (EC 3.1.3.5), encoded by peg_1985.
- ATP + dUMP ⇌ ADP + dUDP in the cytosol. ATP:dTMP phosphotransferase (EC 2.7.4.4, 2.7.4.9), encoded by peg_1908.
- dCMP + ATP ⇌ dCDP + ADP in the cytosol. ATP:CMP phosphotransferase (EC 2.7.4.14, 2.7.4.25), encoded by peg_3562.
- NADPH + H+ + trdox ⇌ NADP + trdrd in the cytosol. TRDR (EC 1.6.4.5, 1.8.1.9), encoded by peg_2847.
- trdrd + UDP → H2O + trdox + dUDP in the cytosol. 2'-Deoxyuridine 5'-diphosphate:oxidized-thioredoxin (EC 1.17.4.1), encoded by peg_3466 or peg_259.
- 2 ATP + L-Glutamine + H2O + H2CO3 → L-Glutamate + Phosphate + 2 ADP + Carbamoylphosphate + H+ in the cytosol. Carbon-dioxide:L-glutamine amido-ligase (ADP-forming, (EC 6.3.5.5), encoded by peg_2874 and peg_2810.
- Carbamoylphosphate + L-Aspartate → Phosphate + N-Carbamoyl-L-aspartate + 2 H+ in the cytosol. Carbamoyl-phosphate:L-aspartate carbamoyltransferase (EC 2.1.3.2), encoded by peg_2426.
- O2 + S-Dihydroorotate → H2O2 + Orotate in the cytosol. (S)-Dihydroorotate:oxygen oxidoreductase (EC 1.3.3.1, 1.3.98.1), encoded by peg_527.
- PRPP + Orotate → PPi + Orotidylic acid in the cytosol. Orotidine-5'-phosphate:pyrophosphate phosphoribosyltransferase (EC 2.4.2.10), encoded by peg_1546.
- Orotidylic acid + H+ → CO2 + UMP in the cytosol. Orotidine-5'-phosphate carboxy-lyase (EC 4.1.1.23), encoded by peg_104.
- H2O + Cytidine + H+ → NH3 + Uridine in the cytosol. Cytidine aminohydrolase (EC 3.5.4.5), encoded by peg_2986.

Subsystem: Pyrimidine metabolism